Pathway: 2-Oxocarboxylic acid metabolism - Knoellia sp. S7-12
KEGG pathway kno01210
Organism: Knoellia sp. S7-12 (Prokaryotes > Bacteria > Actinomycetota > Knoellia)
Derived from the reference map by orthology, which does not show that the pathway is active here.
Only part of this genome's gene assignments is listed here.
Class: Pathway map

2-Oxocarboxylic acids, also called 2-oxo acids and alpha-keto acids, are the most elementary set of metabolites that includes pyruvate (2-oxopropanoate), 2-oxobutanoate, oxaloacetate (2-oxosuccinate) and 2-oxoglutarate. This diagram illustrates the architecture of chain extension and modification reaction modules for 2-oxocarboxylic acids. The chain extension module RM001 is a tricarboxylic pathway where acetyl-CoA derived carbon is used to extend the chain length by one. The chain modification modules RM002 (including RM032) and RM033, together with a reductive amination step (RC00006 or RC00036), generate basic and branched-chain amino acids, respectively. The modification module RM030 is used in the biosynthesis of glucosinolates, a class of plant secondary metabolites, for conversion to oxime followed by addition of thio-glucose moiety. Furthermore, the chain extension from 2-oxoadipate to 2-oxosuberate is followed by coenzyme B biosynthesis in methonogenic archaea.

## Valine/isoleucine biosynthesis, pyruvate => valine / 2-oxobutanoate => isoleucine (module M00019, complete in this genome)
1. Pyruvate => (S)-2-Acetolactate. (S)-2-Acetolactate + CO2 <=> 2 Pyruvate (R00226, EC 2.2.1.6). Catalysed by acetolactate synthase I/III small subunit: ilvN (V6K52_13935).
2. (S)-2-Acetolactate <=> 3-Hydroxy-3-methyl-2-oxobutanoic acid (R05071, EC 1.1.1.86). Catalysed by ketol-acid reductoisomerase: ilvC (V6K52_13930).
3. 3-Hydroxy-3-methyl-2-oxobutanoic acid => (R)-2,3-Dihydroxy-3-methylbutanoate. (R)-2,3-Dihydroxy-3-methylbutanoate + NADP+ <=> 3-Hydroxy-3-methyl-2-oxobutanoic acid + NADPH + H+ (R04440, EC 1.1.1.86). Catalysed by ketol-acid reductoisomerase: ilvC.
- Alternative to steps 2-3: (S)-2-Acetolactate => (R)-2,3-Dihydroxy-3-methylbutanoate. (R)-2,3-Dihydroxy-3-methylbutanoate + NADP+ <=> (S)-2-Acetolactate + NADPH + H+ (R04439, EC 1.1.1.86). Catalysed by ketol-acid reductoisomerase: ilvC.
4. (R)-2,3-Dihydroxy-3-methylbutanoate => 3-Methyl-2-oxobutanoic acid. (R)-2,3-Dihydroxy-3-methylbutanoate <=> 3-Methyl-2-oxobutanoic acid + H2O (R04441, EC 4.2.1.9). Catalysed by dihydroxy-acid dehydratase: ilvD (V6K52_13965).
5. 3-Methyl-2-oxobutanoic acid <=> L-Valine. L-Valine + 2-Oxoglutarate <=> 3-Methyl-2-oxobutanoic acid + L-Glutamate (R01214, EC 2.6.1.42). Catalysed by branched-chain amino acid aminotransferase: V6K52_11075.
6. New starting compound: 2-Oxobutanoate => (S)-2-Aceto-2-hydroxybutanoate. Pyruvate + 2-Oxobutanoate <=> (S)-2-Aceto-2-hydroxybutanoate + CO2 (R08648, EC 2.2.1.6). Catalysed by acetolactate synthase I/III small subunit: ilvN.
7. (S)-2-Aceto-2-hydroxybutanoate <=> (R)-3-Hydroxy-3-methyl-2-oxopentanoate (R05069, EC 1.1.1.86). Catalysed by ketol-acid reductoisomerase: ilvC.
8. (R)-3-Hydroxy-3-methyl-2-oxopentanoate => (R)-2,3-Dihydroxy-3-methylpentanoate. (R)-2,3-Dihydroxy-3-methylpentanoate + NADP+ <=> (R)-3-Hydroxy-3-methyl-2-oxopentanoate + NADPH + H+ (R05068, EC 1.1.1.86). Catalysed by ketol-acid reductoisomerase: ilvC.
9. (R)-2,3-Dihydroxy-3-methylpentanoate => (S)-3-Methyl-2-oxopentanoic acid. (R)-2,3-Dihydroxy-3-methylpentanoate <=> (S)-3-Methyl-2-oxopentanoic acid + H2O (R05070, EC 4.2.1.9). Catalysed by dihydroxy-acid dehydratase: ilvD.
10. (S)-3-Methyl-2-oxopentanoic acid <=> L-Isoleucine. L-Isoleucine + 2-Oxoglutarate <=> (S)-3-Methyl-2-oxopentanoic acid + L-Glutamate (R02199, EC 2.6.1.42). Catalysed by branched-chain amino acid aminotransferase: V6K52_11075.

## Citrate cycle, first carbon oxidation, oxaloacetate => 2-oxoglutarate (module M00010, complete in this genome)
1. Oxaloacetate + Acetyl-CoA => Citrate. Citrate + CoA <=> Acetyl-CoA + H2O + Oxaloacetate (R00351, EC 2.3.3.1). Catalysed by citrate synthase: V6K52_05830.
2. Citrate => Isocitrate. Citrate <=> cis-Aconitate + H2O (R01325, EC 4.2.1.3). Catalysed by aconitate hydratase A / 2-methylisocitrate dehydratase: acnA (V6K52_11520). Then: Isocitrate <=> cis-Aconitate + H2O (R01900, EC 4.2.1.3). Catalysed by aconitate hydratase A / 2-methylisocitrate dehydratase: acnA. Alternatively: Citrate <=> Isocitrate (R01324, EC 4.2.1.3). Catalysed by aconitate hydratase A / 2-methylisocitrate dehydratase: acnA.
3. Isocitrate => 2-Oxoglutarate. Isocitrate + NADP+ <=> Oxalosuccinate + NADPH + H+ (R01899, EC 1.1.1.42). Catalysed by isocitrate dehydrogenase: V6K52_15100. Then: Oxalosuccinate <=> 2-Oxoglutarate + CO2 (R00268, EC 1.1.1.42). Catalysed by isocitrate dehydrogenase: V6K52_15100. Alternatively: Isocitrate + NADP+ <=> 2-Oxoglutarate + CO2 + NADPH + H+ (R00267, EC 1.1.1.42). Catalysed by isocitrate dehydrogenase: V6K52_15100.

## Ornithine biosynthesis, glutamate => ornithine (module M00028, complete in this genome)
1. L-Glutamate => N-Acetyl-L-glutamate. Acetyl-CoA + L-Glutamate <=> CoA + N-Acetyl-L-glutamate (R00259, EC 2.3.1.1). Catalysed by N-acetylglutamate synthase: V6K52_05815.
2. N-Acetyl-L-glutamate => N-Acetyl-L-glutamate 5-phosphate. ATP + N-Acetyl-L-glutamate <=> ADP + N-Acetyl-L-glutamate 5-phosphate (R02649, EC 2.7.2.8). Catalysed by acetylglutamate kinase: argB (V6K52_08905).
3. N-Acetyl-L-glutamate 5-phosphate => N-Acetyl-L-glutamate 5-semialdehyde. N-Acetyl-L-glutamate 5-semialdehyde + Orthophosphate + NADP+ <=> N-Acetyl-L-glutamate 5-phosphate + NADPH + H+ (R03443, EC 1.2.1.38). Catalysed by N-acetyl-gamma-glutamyl-phosphate reductase: argC (V6K52_08890).
4. N-Acetyl-L-glutamate 5-semialdehyde => N-Acetylornithine. Reaction R02283.
5. N-Acetylornithine => L-Ornithine. Reaction R00669 or R02282.

## Leucine biosynthesis, 2-oxoisovalerate => 2-oxoisocaproate (module M00432, complete in this genome)
1. 3-Methyl-2-oxobutanoic acid + Acetyl-CoA => alpha-Isopropylmalate. alpha-Isopropylmalate + CoA <=> Acetyl-CoA + 3-Methyl-2-oxobutanoic acid + H2O (R01213, EC 2.3.3.13). Catalysed by 2-isopropylmalate synthase: leuA (V6K52_08430), cimA (V6K52_13810).
2. alpha-Isopropylmalate => (2R,3S)-3-Isopropylmalate. alpha-Isopropylmalate <=> 2-Isopropylmaleate + H2O (R03968, EC 4.2.1.33). Catalysed by 3-isopropylmalate/(R)-2-methylmalate dehydratase large subunit: leuC (V6K52_13730); 3-isopropylmalate/(R)-2-methylmalate dehydratase small subunit: leuD (V6K52_13725). Then: (2R,3S)-3-Isopropylmalate <=> 2-Isopropylmaleate + H2O (R04001, EC 4.2.1.33). Catalysed by 3-isopropylmalate/(R)-2-methylmalate dehydratase large subunit: leuC; 3-isopropylmalate/(R)-2-methylmalate dehydratase small subunit: leuD.
3. (2R,3S)-3-Isopropylmalate => 4-Methyl-2-oxopentanoate. Reaction R04426 then R01652.

## Further reactions
- (R)-2-Methylmalate => 2-Methylmaleate. (R)-2-Methylmalate <=> 2-Methylmaleate + H2O (R03896, EC 4.2.1.35). Catalysed by 3-isopropylmalate/(R)-2-methylmalate dehydratase large subunit: leuC; 3-isopropylmalate/(R)-2-methylmalate dehydratase small subunit: leuD.
- 2-Methylmaleate => D-erythro-3-Methylmalate. 2-Methylmaleate + H2O <=> D-erythro-3-Methylmalate (R03898, EC 4.2.1.35). Catalysed by 3-isopropylmalate/(R)-2-methylmalate dehydratase large subunit: leuC; 3-isopropylmalate/(R)-2-methylmalate dehydratase small subunit: leuD.
- 4-Phospho-L-aspartate => L-Aspartate 4-semialdehyde. L-Aspartate 4-semialdehyde + Orthophosphate + NADP+ <=> 4-Phospho-L-aspartate + NADPH + H+ (R02291, EC 1.2.1.11). Catalysed by aspartate-semialdehyde dehydrogenase: V6K52_02880.
- Links 2-Oxoglutarate + L-Phenylalanine and L-Glutamate + Phenylpyruvate. L-Phenylalanine + 2-Oxoglutarate <=> Phenylpyruvate + L-Glutamate (R00694, EC 2.6.1.1). Catalysed by aspartate aminotransferase: V6K52_15780.
- Links 2-Oxoglutarate + L-Tyrosine and L-Glutamate + 3-(4-Hydroxyphenyl)pyruvate. L-Tyrosine + 2-Oxoglutarate <=> 3-(4-Hydroxyphenyl)pyruvate + L-Glutamate (R00734, EC 2.6.1.1). Catalysed by aspartate aminotransferase: V6K52_15780.
- 2-Oxoglutarate => Succinyl-CoA. 2 Reduced ferredoxin + Succinyl-CoA + CO2 + 2 H+ <=> 2 Oxidized ferredoxin + 2-Oxoglutarate + CoA (R01197, EC 1.2.7.11, 1.2.7.3). Catalysed by 2-oxoglutarate/2-oxoacid ferredoxin oxidoreductase subunit beta: V6K52_04770.
- 2-Oxoglutarate => Succinyl-CoA. 2-Oxoglutarate + CoA + NAD+ <=> Succinyl-CoA + CO2 + NADH + H+ (R08549, EC 1.2.1.105). Catalysed by dihydrolipoyl dehydrogenase: lpdA (V6K52_07825), lpdA (V6K52_12015).
- 2-Oxoadipate => Glutaryl-CoA. 2-Oxoadipate + CoA + NAD+ <=> Glutaryl-CoA + CO2 + NADH + H+ (R01933, EC 1.2.1.-). Catalysed by dihydrolipoyl dehydrogenase: lpdA.
- Pyruvate => Acetyl-CoA. Pyruvate + CoA + NAD+ <=> Acetyl-CoA + CO2 + NADH + H+ (R00209, EC 1.2.1.104). Catalysed by pyruvate dehydrogenase E1 component: aceE (V6K52_08700); dihydrolipoyl dehydrogenase: lpdA; pyruvate dehydrogenase E2 component (dihydrolipoyllysine-residue acetyltransferase): sucB (V6K52_12020).
- Pyruvate => Acetyl-CoA. 2 Reduced ferredoxin + Acetyl-CoA + CO2 + 2 H+ <=> 2 Oxidized ferredoxin + Pyruvate + CoA (R01196, EC 1.2.7.11). Catalysed by 2-oxoglutarate/2-oxoacid ferredoxin oxidoreductase subunit beta: V6K52_04770.
- 3-Methyl-2-oxobutanoic acid => 2-Methylpropanoyl-CoA. 3-Methyl-2-oxobutanoic acid + CoA + NAD+ <=> 2-Methylpropanoyl-CoA + CO2 + NADH + H+ (R01210, EC 1.2.1.25). Catalysed by 2-oxoisovalerate dehydrogenase E1 component subunit alpha: pdhA (V6K52_01585); dihydrolipoyl dehydrogenase: lpdA.
- 2-Oxobutanoate <=> (S)-2-Aminobutanoate. (S)-2-Aminobutanoate + 2-Oxoglutarate <=> 2-Oxobutanoate + L-Glutamate (R10991, EC 2.6.1.42). Catalysed by branched-chain amino acid aminotransferase: V6K52_11075.
- (S)-3-Methyl-2-oxopentanoic acid => (S)-2-Methylbutanoyl-CoA. (S)-3-Methyl-2-oxopentanoic acid + CoA + NAD+ <=> (S)-2-Methylbutanoyl-CoA + CO2 + NADH + H+ (R03171, EC 1.2.1.25). Catalysed by 2-oxoisovalerate dehydrogenase E1 component subunit alpha: pdhA; dihydrolipoyl dehydrogenase: lpdA.
- Oxaloacetate <=> L-Aspartate. L-Aspartate + 2-Oxoglutarate <=> Oxaloacetate + L-Glutamate (R00355, EC 2.6.1.1). Catalysed by aspartate aminotransferase: V6K52_15780.
- alpha-Isopropylmalate => (2R,3S)-3-Isopropylmalate. (2R,3S)-3-Isopropylmalate <=> alpha-Isopropylmalate (R10170, EC 4.2.1.33). Catalysed by 3-isopropylmalate/(R)-2-methylmalate dehydratase large subunit: leuC; 3-isopropylmalate/(R)-2-methylmalate dehydratase small subunit: leuD.
- 4-Methyl-2-oxopentanoate <=> L-Leucine. L-Leucine + 2-Oxoglutarate <=> 4-Methyl-2-oxopentanoate + L-Glutamate (R01090, EC 2.6.1.42). Catalysed by branched-chain amino acid aminotransferase: V6K52_11075.
- 4-Methyl-2-oxopentanoate => 3-Methylbutanoyl-CoA. 4-Methyl-2-oxopentanoate + CoA + NAD+ <=> 3-Methylbutanoyl-CoA + CO2 + NADH + H+ (R01651, EC 1.2.1.25). Catalysed by 2-oxoisovalerate dehydrogenase E1 component subunit alpha: pdhA; dihydrolipoyl dehydrogenase: lpdA.
- 2-(2'-Methylthio)ethylmalic acid <=> 3-(2'-Methylthio)ethylmalic acid (R08620, EC 4.2.1.170). Catalysed by 3-isopropylmalate/(R)-2-methylmalate dehydratase large subunit: leuC.
- Links 2-Oxo-5-methylthiopentanoic acid and Homomethionine. 2-Oxo-5-methylthiopentanoic acid + L-Amino acid <=> Homomethionine + 2-Oxo acid (R08622, EC 2.6.1.-). Catalysed by branched-chain amino acid aminotransferase: V6K52_11075.
- 2-(3'-Methylthio)propylmalic acid <=> 3-(3'-Methylthio)propylmalic acid (R08624, EC 4.2.1.170). Catalysed by 3-isopropylmalate/(R)-2-methylmalate dehydratase large subunit: leuC.
- Links 2-Oxo-6-methylthiohexanoic acid and Dihomomethionine. 2-Oxo-6-methylthiohexanoic acid + L-Amino acid <=> Dihomomethionine + 2-Oxo acid (R08626, EC 2.6.1.-). Catalysed by branched-chain amino acid aminotransferase: V6K52_11075.
- 2-(4'-Methylthio)butylmalic acid <=> 3-(4'-Methylthio)butylmalic acid (R08628, EC 4.2.1.170). Catalysed by 3-isopropylmalate/(R)-2-methylmalate dehydratase large subunit: leuC.
- 2-(5'-Methylthio)pentylmalic acid <=> 3-(5'-Methylthio)pentylmalic acid (R08634, EC 4.2.1.170). Catalysed by 3-isopropylmalate/(R)-2-methylmalate dehydratase large subunit: leuC.
- 2-(6'-Methylthio)hexylmalic acid <=> 3-(6'-Methylthio)hexylmalic acid (R08641, EC 4.2.1.170). Catalysed by 3-isopropylmalate/(R)-2-methylmalate dehydratase large subunit: leuC.
- 2-(7'-Methylthio)heptylmalic acid <=> 3-(7'-Methylthio)heptylmalic acid (R08645, EC 4.2.1.170). Catalysed by 3-isopropylmalate/(R)-2-methylmalate dehydratase large subunit: leuC.

## Modules complete in this genome
- Valine/isoleucine biosynthesis, pyruvate => valine / 2-oxobutanoate => isoleucine (M00019)
- Ornithine biosynthesis, glutamate => ornithine (M00028)
- Citrate cycle, first carbon oxidation, oxaloacetate => 2-oxoglutarate (M00010)
- Citrate cycle, second carbon oxidation, 2-oxoglutarate => oxaloacetate (M00011)
- Leucine biosynthesis, 2-oxoisovalerate => 2-oxoisocaproate (M00432)
- Pyruvate oxidation, pyruvate => acetyl-CoA (M00307)
